Transport in Acholeplasma oculi
Subsystem of KBase model GCF_000953195.1, a genome-scale metabolic model of Acholeplasma oculi. It holds 39 reactions and 22 genes.
The model file names no subsystems; reactions are grouped by the subsystem or pathway that their identifiers have in BiGG, VMH, KEGG or MetaCyc, so a group may be only a fragment of its pathway.

- H2O [cytosol] + ATP [cytosol] + L-methionine R-oxide [extracellular space] -> ADP [cytosol] + Phosphate [cytosol] + H+ [cytosol] + L-methionine R-oxide [cytosol]. L-methionine R-oxide transport via ABC system, encoded by VV22_RS02410 and VV22_RS02405.
- H2O [cytosol] + ATP [cytosol] + Pb [cytosol] -> ADP [cytosol] + Phosphate [cytosol] + H+ [cytosol] + Pb [extracellular space]. Lead (Pb+2) ABC transporter, encoded by VV22_RS04200 and VV22_RS01150 and VV22_RS02860 and VV22_RS01745 and VV22_RS04330.
- H2O [cytosol] + ATP [cytosol] + L-alanylglycine [extracellular space] -> ADP [cytosol] + Phosphate [cytosol] + H+ [cytosol] + L-alanylglycine [cytosol]. oligopeptide-transporting ATPase (EC 3.6.3.23, 3.A.1.5.-), encoded by (VV22_RS07460 and VV22_RS00720) or VV22_RS07455 or VV22_RS01315 or VV22_RS00700.
- H2O [cytosol] + ATP [cytosol] + ala-L-Thr-L [extracellular space] -> ADP [cytosol] + Phosphate [cytosol] + H+ [cytosol] + ala-L-Thr-L [cytosol]. Dipeptide transport via ABC system (ala-thr) (EC 3.A.1.5.-), encoded by (VV22_RS07460 and VV22_RS00720) or VV22_RS07455 or VV22_RS01315 or VV22_RS00700.
- H2O [cytosol] + ATP [cytosol] + ala-L-glu-L [extracellular space] -> ADP [cytosol] + Phosphate [cytosol] + H+ [cytosol] + ala-L-glu-L [cytosol]. Dipeptide transport via ABC system (ala-glu) (EC 3.A.1.5.-), encoded by (VV22_RS07460 and VV22_RS00720) or VV22_RS07455 or VV22_RS01315 or VV22_RS00700.
- Phosphoenolpyruvate [cytosol] + Salicin [extracellular space] <-> Pyruvate [cytosol] + Salicin-6P [cytosol]. salicin transport via PEP:Pyr PTS, encoded by VV22_RS02805.
- H+ [extracellular space] + chromate [cytosol] <-> H+ [cytosol] + chromate [extracellular space]. chromate transport out via proton antiport (EC 2.A.51.-.-), encoded by VV22_RS06300 and VV22_RS06305.
- H2O [cytosol] + ATP [cytosol] + Cys-Gly [extracellular space] -> ADP [cytosol] + Phosphate [cytosol] + H+ [cytosol] + Cys-Gly [cytosol]. oligopeptide-transporting ATPase (EC 3.6.3.23, 3.A.1.5.-), encoded by (VV22_RS07460 and VV22_RS00720) or VV22_RS07455 or VV22_RS01315 or VV22_RS00700.
- H2O [cytosol] + ATP [cytosol] + Gly-Met [extracellular space] -> ADP [cytosol] + Phosphate [cytosol] + H+ [cytosol] + Gly-Met [cytosol]. oligopeptide-transporting ATPase (EC 3.6.3.23, 3.A.1.5.-), encoded by (VV22_RS07460 and VV22_RS00720) or VV22_RS07455 or VV22_RS01315 or VV22_RS00700.
- H2O [cytosol] + ATP [cytosol] + ala-L-asp-L [extracellular space] -> ADP [cytosol] + Phosphate [cytosol] + H+ [cytosol] + ala-L-asp-L [cytosol]. oligopeptide-transporting ATPase (EC 3.6.3.23, 3.A.1.5.-), encoded by (VV22_RS07460 and VV22_RS00720) or VV22_RS07455 or VV22_RS01315 or VV22_RS00700.
- H2O [cytosol] + ATP [cytosol] + Gly-Phe [extracellular space] -> ADP [cytosol] + Phosphate [cytosol] + H+ [cytosol] + Gly-Phe [cytosol]. Gly-Phe ABC transporters (EC 3.A.1.5.-), encoded by (VV22_RS07460 and VV22_RS00720) or VV22_RS07455 or VV22_RS01315 or VV22_RS00700.
- H2O [cytosol] + ATP [cytosol] + Ferrichrome [extracellular space] -> ADP [cytosol] + Phosphate [cytosol] + H+ [cytosol] + Ferrichrome [cytosol]. ferrichrome transport via ABC system, encoded by VV22_RS02590 and VV22_RS02600.
- H2O [cytosol] + ATP [cytosol] + Gly-Cys [extracellular space] -> ADP [cytosol] + Phosphate [cytosol] + H+ [cytosol] + Gly-Cys [cytosol]. Gly-Cys ABC transporters (EC 3.A.1.5.-), encoded by (VV22_RS07460 and VV22_RS00720) or VV22_RS07455 or VV22_RS01315 or VV22_RS00700.
- H2O [cytosol] + ATP [cytosol] + Gly-Gln [extracellular space] -> ADP [cytosol] + Phosphate [cytosol] + H+ [cytosol] + Gly-Gln [cytosol]. oligopeptide-transporting ATPase (EC 3.6.3.23, 3.A.1.5.-), encoded by (VV22_RS07460 and VV22_RS00720) or VV22_RS07455 or VV22_RS01315 or VV22_RS00700.
- H+ [extracellular space] + Riboflavin [extracellular space] <-> H+ [cytosol] + Riboflavin [cytosol]. riboflavin transport in via proton symport, encoded by VV22_RS05155.
- H2O [cytosol] + ATP [cytosol] + Mg [extracellular space] -> ADP [cytosol] + Phosphate [cytosol] + H+ [cytosol] + Mg [cytosol]. Mg2+-importing ATPase (EC 3.6.3.2, 7.2.2.m), no gene assigned.
- Arsenate [cytosol] -> Arsenate [extracellular space]. Arsenate transporter, encoded by VV22_RS05605.
- H2O [cytosol] + ATP [cytosol] + Gly-Tyr [extracellular space] -> ADP [cytosol] + Phosphate [cytosol] + H+ [cytosol] + Gly-Tyr [cytosol]. Gly-Try ABC transporters (EC 3.A.1.5.-), encoded by (VV22_RS07460 and VV22_RS00720) or VV22_RS07455 or VV22_RS01315 or VV22_RS00700.
- H2O [cytosol] + ATP [cytosol] + L-Methionine S-oxide [extracellular space] -> ADP [cytosol] + Phosphate [cytosol] + H+ [cytosol] + L-Methionine S-oxide [cytosol]. L-methionine S-oxide transport via ABC system, encoded by VV22_RS02410 and VV22_RS02405.
- H2O [cytosol] + ATP [cytosol] + Ala-Leu [extracellular space] -> ADP [cytosol] + Phosphate [cytosol] + H+ [cytosol] + Ala-Leu [cytosol]. oligopeptide-transporting ATPase (EC 3.6.3.23, 3.A.1.5.-), encoded by (VV22_RS07460 and VV22_RS00720) or VV22_RS07455 or VV22_RS01315 or VV22_RS00700.
- H2O [cytosol] + ATP [cytosol] + gly-asp-L [extracellular space] -> ADP [cytosol] + Phosphate [cytosol] + H+ [cytosol] + gly-asp-L [cytosol]. oligopeptide-transporting ATPase (EC 3.6.3.23), encoded by (VV22_RS07460 and VV22_RS00720) or VV22_RS07455 or VV22_RS01315 or VV22_RS00700.
- H+ [extracellular space] + HYXN [extracellular space] <-> H+ [cytosol] + HYXN [cytosol]. Hypoxanthine ion-coupled transport, encoded by VV22_RS00110.
- H2O [cytosol] + ATP [cytosol] + gly-pro-L [extracellular space] -> ADP [cytosol] + Phosphate [cytosol] + H+ [cytosol] + gly-pro-L [cytosol]. Dipeptide transport via ABC system (gly-pro-L) (EC 3.A.1.5.-), encoded by (VV22_RS07460 and VV22_RS00720) or VV22_RS07455 or VV22_RS01315 or VV22_RS00700.
- H2O [cytosol] + ATP [cytosol] + Gly-Leu [extracellular space] -> ADP [cytosol] + Phosphate [cytosol] + H+ [cytosol] + Gly-Leu [cytosol]. Gly-Leu ABC transporters (EC 3.A.1.5.-), encoded by (VV22_RS07460 and VV22_RS00720) or VV22_RS07455 or VV22_RS01315 or VV22_RS00700.
- H2O [cytosol] + ATP [cytosol] + BIOT [extracellular space] -> ADP [cytosol] + Phosphate [cytosol] + H+ [cytosol] + BIOT [cytosol]. Biotin ABC transporter, encoded by VV22_RS03035.
- O2 [extracellular space] <-> O2 [cytosol]. O2 transport via diffusion, no gene assigned.
- H2O [cytosol] + ATP [cytosol] + gly-glu-L [extracellular space] -> ADP [cytosol] + Phosphate [cytosol] + H+ [cytosol] + gly-glu-L [cytosol]. Dipeptide transport via ABC system (gly-glu), encoded by (VV22_RS07460 and VV22_RS00720) or VV22_RS07455 or VV22_RS01315 or VV22_RS00700.
- H2O [cytosol] + ATP [cytosol] + Ala-Gln [extracellular space] -> ADP [cytosol] + Phosphate [cytosol] + H+ [cytosol] + Ala-Gln [cytosol]. oligopeptide-transporting ATPase (EC 3.6.3.23, 3.A.1.5.-), encoded by (VV22_RS07460 and VV22_RS00720) or VV22_RS07455 or VV22_RS01315 or VV22_RS00700.
- H+ [extracellular space] + Uracil [extracellular space] <-> H+ [cytosol] + Uracil [cytosol]. Uracil permease (EC 2.A.40.-.-), encoded by VV22_RS00105.
- H2O [cytosol] + ATP [cytosol] + met-L-ala-L [extracellular space] -> ADP [cytosol] + Phosphate [cytosol] + H+ [cytosol] + met-L-ala-L [cytosol]. Dipeptide transport via ABC system (met-ala) (EC 3.A.1.5.-), encoded by (VV22_RS07460 and VV22_RS00720) or VV22_RS07455 or VV22_RS01315 or VV22_RS00700.
- H2O [cytosol] + ATP [cytosol] + gly-asn-L [extracellular space] -> ADP [cytosol] + Phosphate [cytosol] + H+ [cytosol] + gly-asn-L [cytosol]. Dipeptide transport via ABC system (gly-asn) (EC 3.A.1.5.-), encoded by (VV22_RS07460 and VV22_RS00720) or VV22_RS07455 or VV22_RS01315 or VV22_RS00700.
- H2O [cytosol] + ATP [cytosol] + Ala-His [extracellular space] -> ADP [cytosol] + Phosphate [cytosol] + H+ [cytosol] + Ala-His [cytosol]. oligopeptide-transporting ATPase (EC 3.6.3.23, 3.A.1.5.-), encoded by (VV22_RS07460 and VV22_RS00720) or VV22_RS07455 or VV22_RS01315 or VV22_RS00700.
- CO2 [extracellular space] <-> CO2 [cytosol]. CO2 transporter via diffusion, no gene assigned.
- Sulfate [extracellular space] + H+ [extracellular space] -> Sulfate [cytosol] + H+ [cytosol]. sulfate transport in via proton symport (EC 2.A.53.-.-), no gene assigned.
- NH3 [extracellular space] -> NH3 [cytosol]. Ammonia transport via diffusion, no gene assigned.
- Co2+ [extracellular space] -> Co2+ [cytosol]. cobalt transport in/out via permease (no H+), no gene assigned.
- Cl- [extracellular space] -> Cl- [cytosol]. chlorideion transport out via diffusion, no gene assigned.
- H2O [cytosol] + ATP [cytosol] + Cu2+ [extracellular space] -> ADP [cytosol] + Phosphate [cytosol] + Cu2+ [cytosol] + H+ [cytosol]. Copper transport via ABC system, encoded by VV22_RS04200 and VV22_RS01150 and VV22_RS02860 and VV22_RS01745 and VV22_RS04330.
- H2O [cytosol] + ATP [cytosol] + Cu2+ [cytosol] -> ADP [cytosol] + Phosphate [cytosol] + Cu2+ [extracellular space] + H+ [cytosol]. Copper-transporting ATPase (EC 3.6.3.-, 3.6.3.4, 3.A.3.-.-), encoded by VV22_RS04200 and VV22_RS01150 and VV22_RS02860 and VV22_RS01745 and VV22_RS04330.

Genes: VV22_RS02410, VV22_RS02405, VV22_RS04200, VV22_RS01150, VV22_RS02860, VV22_RS01745, VV22_RS04330, VV22_RS07460, VV22_RS00720, VV22_RS07455, VV22_RS01315, VV22_RS00700, VV22_RS02805, VV22_RS06300, VV22_RS06305, VV22_RS02590, VV22_RS02600, VV22_RS05155, VV22_RS05605, VV22_RS00110, VV22_RS03035, VV22_RS00105